One subsystem of GCA_003697165.2 (dienerlab/2026_strain_course), a genome-scale metabolic model of an organism or community that the file does not name: 6 reactions and 1 gene.

1. Trehalose-6-phosphate phosphohydrolase, EC 3.1.3.12
   H2O + Trehalose 6-phosphate -> Phosphate + TRHL  (cytosol)
   Genes: CP033092_2_1999
   KEGG R02778, R06228; MetaNetX MNXR104926

2. 6-O-mycolyl-trehalose-6-phosphatase, EC 3.1.3.12
   H2O + 6-O-mycolyl-trehalose-6-phosphate-c0 -> Phosphate + alpha,alpha'-Trehalose 6-mycolate  (cytosol)
   Genes: CP033092_2_1999

3. 6-O-cis-methoxy-mycolyl-trehalose-6-phosphatase, EC 3.1.3.12
   H2O + 6-O-cis-methoxy-mycolyl-trehalose 6-phosphate -> Phosphate + trehalose-cis-methoxy-mono-mycolate  (cytosol)
   Genes: CP033092_2_1999

4. 6-O-trans-methoxy-mycolyl-trehalose-6-phosphatase, EC 3.1.3.12
   H2O + 6-O-trans-methoxy-mycolyl-trehalose 6-phosphate -> Phosphate + trehalose-trans-methoxy-mono-mycolate  (cytosol)
   Genes: CP033092_2_1999

5. 6-O-cis-keto-mycolyl-trehalose-6-phosphatase, EC 3.1.3.12
   H2O + 6-O-cis-keto-mycolyl-trehalose 6-phosphate -> Phosphate + trehalose-cis-keto-mono-mycolate  (cytosol)
   Genes: CP033092_2_1999

6. 6-O-trans-keto-mycolyl-trehalose-6-phosphatase, EC 3.1.3.12
   H2O + 6-O-trans-keto-mycolyl-trehalose 6-phosphate -> Phosphate + trehalose-trans-keto-mono-mycolate  (cytosol)
   Genes: CP033092_2_1999

Subsystem: trehalose biosynthesis II